One subsystem of blankName (saracardoso/Metabolic_Models), a genome-scale metabolic model of Homo sapiens: 572 reactions and 55 genes (part 2 of 4).

144. 6-epi-pravastatin exit into portal blood
   6-epipravastatin [cytosol] => 6-epipravastatin [extracellular]
   Evidence: PMID 11192473 Closed in the default model.

145. pravastatin efflux into lumen for excretion into feces
   ATP [cytosol] + H2O [cytosol] + pravastatin [cytosol] => ADP [cytosol] + H+ [cytosol] + Pi [cytosol] + pravastatin [extracellular]
   Genes: ABCC2 or ABCG2
   Evidence: PMID 17177112 Closed in the default model.

146. uptake of pravastatin by enterocytes via proton coupled mechanism
   H+ [extracellular] + pravastatin [extracellular] => H+ [cytosol] + pravastatin [cytosol]
   Evidence: PMID 11192473, 1680649, 11192473 Closed in the default model.

147. pravastatin exit into portal blood
   pravastatin [cytosol] => pravastatin [extracellular]
   Evidence: PMID 11192473 Closed in the default model.

148. PVSitr
   pravastatin [cytosol] <=> pravastatin [endoplasmic reticulum]

149. conversion of pravastatin to 3-alpha-5-beta-dihydroxy pravastatin in entercoytes, EC 1.14.13.-
   H+ + 2 NADPH + 2 O2 + pravastatin => 2 H2O + 2 NADP+ + 3'-alpha,5'beta-dihydroxy-pravastatin / 3'-alpha5'beta6'beta-trihydroxy pravastatin  (endoplasmic reticulum)
   Genes: CYP3A4
   Evidence: PMID 9929499, 1680649, 9804052, 11192473 Closed in the default model.

150. 35DHPVSitr
   3'-alpha,5'beta-dihydroxy-pravastatin / 3'-alpha5'beta6'beta-trihydroxy pravastatin [endoplasmic reticulum] => 3'-alpha,5'beta-dihydroxy-pravastatin / 3'-alpha5'beta6'beta-trihydroxy pravastatin [cytosol] Closed in the default model.

151. 3-alpha-5-beta-dihydroxy pravastatin exit into portal blood
   3'-alpha,5'beta-dihydroxy-pravastatin / 3'-alpha5'beta6'beta-trihydroxy pravastatin [cytosol] => 3'-alpha,5'beta-dihydroxy-pravastatin / 3'-alpha5'beta6'beta-trihydroxy pravastatin [extracellular]
   Evidence: PMID 11192473 Closed in the default model.

152. uptake of 3-alpha-5-beta-dihydroxy pravastatin by hepatocytes
   HCO3- [cytosol] + 3'-alpha,5'beta-dihydroxy-pravastatin / 3'-alpha5'beta6'beta-trihydroxy pravastatin [extracellular] => HCO3- [extracellular] + 3'-alpha,5'beta-dihydroxy-pravastatin / 3'-alpha5'beta6'beta-trihydroxy pravastatin [cytosol]
   Genes: SLCO1B1 or SLCO2B1
   Evidence: PMID 17177112 Closed in the default model.

153. oxidation of pravastatin to 3-hydroxy pravastatin in hepatocytes, EC 1.14.13.-, 1.14.13.30
   H+ + NADPH + O2 + pravastatin => H2O + NADP+ + 3'-S-hydroxy-pravastatin  (endoplasmic reticulum)
   Genes: CYP3A4 or CYP4F2 or CYP4F3
   Evidence: PMID 9929499, 1680649, 9804052, 11192473 Closed in the default model.

154. 3HPVSitr
   3'-S-hydroxy-pravastatin [endoplasmic reticulum] => 3'-S-hydroxy-pravastatin [cytosol] Closed in the default model.

155. efflux of 3-S-hydroxy-pravastatin into bile
   ATP [cytosol] + H2O [cytosol] + 3'-S-hydroxy-pravastatin [cytosol] => ADP [cytosol] + H+ [cytosol] + Pi [cytosol] + 3'-S-hydroxy-pravastatin [extracellular]
   Genes: ABCC2 or ABCB11 or ABCG2
   Evidence: PMID 16714062, 17177112 Closed in the default model.

156. 3-hydroxy pravastatin exit into portal blood
   3'-S-hydroxy-pravastatin [cytosol] <=> 3'-S-hydroxy-pravastatin [extracellular]
   Evidence: PMID 11192473

157. uptake of 3-hydroxy pravastatin by hepatocytes
   HCO3- [cytosol] + 3'-S-hydroxy-pravastatin [extracellular] => HCO3- [extracellular] + 3'-S-hydroxy-pravastatin [cytosol]
   Genes: SLCO1B1 or SLCO2B1
   Evidence: PMID 17177112 Closed in the default model.

158. 3HPVSCOAhc
   ATP + CoA + 3'-S-hydroxy-pravastatin => AMP + PPi + 3'-S-hydroxy-pravastatin-CoA  (cytosol)

159. 3HPVSCOAitm
   3'-S-hydroxy-pravastatin-CoA [mitochondria] <=> 3'-S-hydroxy-pravastatin-CoA [cytosol]

160. 3HPVSCOAitx
   3'-S-hydroxy-pravastatin-CoA [cytosol] => 3'-S-hydroxy-pravastatin-CoA [peroxisome] Closed in the default model.

161. beta oxidation of 3-S-hydroxy-pravastatin-CoA to tetranor-CoA in hepatocytes, peroxisomes, EC 1.3.3.6, 4.2.1.17, 1.1.1.35, 2.3.1.16
   2 CoA + 2 H2O + 2 NAD+ + O2 + 3'-S-hydroxy-pravastatin-CoA => 2 acetyl-CoA + 2 H+ + 2 H2O2 + 2 NADH + 3'-S-hydroxy-pravastatin-tetranor-CoA  (peroxisome)
   Genes: ACAA1 or EHHADH or HSD17B4 or ACOX1
   Evidence: PMID 1680649 Closed in the default model.

162. 3HPVSTETCOAitx
   3'-S-hydroxy-pravastatin-tetranor-CoA [peroxisome] => 3'-S-hydroxy-pravastatin-tetranor-CoA [cytosol] Closed in the default model.

163. oxidation of pravastatin to desacyl pravastatin in hepatocytes, EC 1.14.13.-
   6 H+ + NADPH + 5 SAH + pravastatin => 2 H2O + NADP+ + 5 SAM + desacyl dehydro-pravastatin  (endoplasmic reticulum)
   Genes: CYP3A4
   Evidence: PMID 9929499, 1680649, 9804052, 11192474

164. DSPVSitr
   desacyl dehydro-pravastatin [endoplasmic reticulum] <=> desacyl dehydro-pravastatin [cytosol]

165. efflux of desacyl dehydro-pravastatin into bile
   ATP [cytosol] + H2O [cytosol] + desacyl dehydro-pravastatin [cytosol] => ADP [cytosol] + H+ [cytosol] + Pi [cytosol] + desacyl dehydro-pravastatin [extracellular]
   Genes: ABCC2 or ABCB11 or ABCG2
   Evidence: PMID 16714062, 17177112 Closed in the default model.

166. exit of desacyl dehydro-pravastatin into hepatic vein
   desacyl dehydro-pravastatin [cytosol] <=> desacyl dehydro-pravastatin [extracellular]
   Evidence: PMID 1680649, 11192473, 9804052, 16714062, 18563955

167. glucuronidation of pravastatin in hepatocytes
   UDP-glucuronate + pravastatin => H+ + UDP + pravastatin glucuronide  (endoplasmic reticulum)
   Evidence: PMID 1680649, 11950779 Closed in the default model.

168. PVSGLUCitr
   pravastatin glucuronide [endoplasmic reticulum] => pravastatin glucuronide [cytosol] Closed in the default model.

169. efflux of pravastatin glucuronide into bile
   ATP [cytosol] + H2O [cytosol] + pravastatin glucuronide [cytosol] => ADP [cytosol] + H+ [cytosol] + Pi [cytosol] + pravastatin glucuronide [extracellular]
   Genes: ABCC2 or ABCB11 or ABCG2
   Evidence: PMID 16714062, 17177112 Closed in the default model.

170. exit of pravastatin glucuronide into hepatic vein
   pravastatin glucuronide [cytosol] => pravastatin glucuronide [extracellular]
   Evidence: PMID 1680649, 11192473, 9804052, 16714062, 18563955 Closed in the default model.

171. formation of triol metabolite of pravastatin in hepatocytes, EC 1.14.13.-
   2 H+ + 2 NADPH + 2 O2 + pravastatin => H2O2 + 2 NADP+ + triol metabolite of pravastatin  (endoplasmic reticulum)
   Genes: CYP3A4
   Evidence: PMID 9929499, 1680649, 9804052, 11192474 Closed in the default model.

172. oxidation of triol metabolite to 3-keto-5,6,-dihydroxy-pravastatin in hepatocytes, EC 1.14.13.-
   H+ + NADPH + O2 + triol metabolite of pravastatin => 2 H2O + NADP+ + 3-keto-5,6,-dihydroxy-pravastatin  (endoplasmic reticulum)
   Genes: CYP3A4
   Evidence: PMID 9929499, 1680649, 9804052, 11192474 Closed in the default model.

173. 56DHPVSitr
   3-keto-5,6,-dihydroxy-pravastatin [endoplasmic reticulum] => 3-keto-5,6,-dihydroxy-pravastatin [cytosol] Closed in the default model.

174. efflux of 3-keto-5,6,-dihydroxy-pravastatin into bile
   ATP [cytosol] + H2O [cytosol] + 3-keto-5,6,-dihydroxy-pravastatin [cytosol] => ADP [cytosol] + H+ [cytosol] + Pi [cytosol] + 3-keto-5,6,-dihydroxy-pravastatin [extracellular]
   Genes: ABCC2 or ABCB11 or ABCG2
   Evidence: PMID 16714062, 17177112 Closed in the default model.

175. exit of 3-keto-5,6,-dihydroxy-pravastatin into hepatic vein
   3-keto-5,6,-dihydroxy-pravastatin [cytosol] => 3-keto-5,6,-dihydroxy-pravastatin [extracellular]
   Evidence: PMID 1680649, 11192473, 9804052, 16714062, 18563955 Closed in the default model.

176. TRIPVSitr
   triol metabolite of pravastatin [endoplasmic reticulum] => triol metabolite of pravastatin [cytosol] Closed in the default model.

177. efflux of triol metabolite of pravastatin into bile
   ATP [cytosol] + H2O [cytosol] + triol metabolite of pravastatin [cytosol] => ADP [cytosol] + H+ [cytosol] + Pi [cytosol] + triol metabolite of pravastatin [extracellular]
   Genes: ABCC2 or ABCB11 or ABCG2
   Evidence: PMID 16714062, 17177112 Closed in the default model.

178. exit of triol metabolite of pravastatin into hepatic vein
   triol metabolite of pravastatin [cytosol] => triol metabolite of pravastatin [extracellular]
   Evidence: PMID 1680649, 11192473, 9804052, 16714062, 18563955 Closed in the default model.

179. conversion of 4-hydroxy-atorvastatin-lactone to its acid form in hepatocytes, EC 3.1.1.2
   H2O + 4-hydroxy-atorvastatin-lactone / para-hydroxy-atorvastatin lactone => H+ + 4-hydroxy-atorvastatin-acid / para-hydroxy-atorvastatin acid  (cytosol)
   Genes: PON3
   Evidence: PMID 11038166, 14531725, 11950779 Closed in the default model.

180. efflux of 4-hydroxy-atorvastatin-acid into bile
   ATP [cytosol] + H2O [cytosol] + 4-hydroxy-atorvastatin-acid / para-hydroxy-atorvastatin acid [cytosol] => ADP [cytosol] + H+ [cytosol] + Pi [cytosol] + 4-hydroxy-atorvastatin-acid / para-hydroxy-atorvastatin acid [extracellular]
   Genes: ABCC2 or ABCB1
   Evidence: PMID 17470524, 16258024 Closed in the default model.

181. efflux of 4-hydroxy-atorvastatin-acid into portal blood
   4-hydroxy-atorvastatin-acid / para-hydroxy-atorvastatin acid [cytosol] => 4-hydroxy-atorvastatin-acid / para-hydroxy-atorvastatin acid [extracellular]
   Evidence: PMID 14531725, 9804052, 12036392, 18720283 Closed in the default model.

182. conversion of 4-hydroxy-atorvastatin-lactone to its acid form in hepatocytes
   ATP + 4-hydroxy-atorvastatin-acid / para-hydroxy-atorvastatin acid => AMP + PPi + 4-hydroxy-atorvastatin-lactone / para-hydroxy-atorvastatin lactone  (cytosol)
   Evidence: PMID 11038166, 14531725, 11950779 Closed in the default model.

183. efflux of 4-hydroxy-atorvastatin-lactone into bile
   ATP [cytosol] + H2O [cytosol] + 4-hydroxy-atorvastatin-lactone / para-hydroxy-atorvastatin lactone [cytosol] => ADP [cytosol] + H+ [cytosol] + Pi [cytosol] + 4-hydroxy-atorvastatin-lactone / para-hydroxy-atorvastatin lactone [extracellular]
   Genes: ABCC2 or ABCB1
   Evidence: PMID 17470524, 16258024 Closed in the default model.

184. efflux of 4-hydroxy-atorvastatin-lactone into portal blood
   4-hydroxy-atorvastatin-lactone / para-hydroxy-atorvastatin lactone [cytosol] => 4-hydroxy-atorvastatin-lactone / para-hydroxy-atorvastatin lactone [extracellular]
   Evidence: PMID 14531725, 9804052, 12036392, 18720283 Closed in the default model.

185. 4HATVLACitr
   4-hydroxy-atorvastatin-lactone / para-hydroxy-atorvastatin lactone [endoplasmic reticulum] <=> 4-hydroxy-atorvastatin-lactone / para-hydroxy-atorvastatin lactone [cytosol]

186. 4HATVACIDitr
   4-hydroxy-atorvastatin-acid / para-hydroxy-atorvastatin acid [endoplasmic reticulum] <=> 4-hydroxy-atorvastatin-acid / para-hydroxy-atorvastatin acid [cytosol]

187. conversion of 2-hydroxy-atorvastatin-acid to its lactone form in hepatocytes
   ATP + 2-hydroxy-atorvastatin-acid / ortho-hydroxy-atorvastatin acid => AMP + PPi + 2-hydroxy-atorvastatin-lactone / ortho-hydroxy-atorvastatin lactone  (cytosol)
   Evidence: PMID 11038166, 14531725, 11950779 Closed in the default model.

188. conversion of 2-hydroxy-atorvastatin-lactone to its acid form in hepatocytes, EC 3.1.1.2
   H2O + 2-hydroxy-atorvastatin-lactone / ortho-hydroxy-atorvastatin lactone => H+ + 2-hydroxy-atorvastatin-acid / ortho-hydroxy-atorvastatin acid  (cytosol)
   Genes: PON3
   Evidence: PMID 11038166, 14531725, 11950779 Closed in the default model.

189. efflux of 2-hydroxy-atorvastatin-acid into bile
   ATP [cytosol] + H2O [cytosol] + 2-hydroxy-atorvastatin-acid / ortho-hydroxy-atorvastatin acid [cytosol] => ADP [cytosol] + H+ [cytosol] + Pi [cytosol] + 2-hydroxy-atorvastatin-acid / ortho-hydroxy-atorvastatin acid [extracellular]
   Genes: ABCC2 or ABCB1
   Evidence: PMID 17470524, 16258024 Closed in the default model.

190. efflux of 2-hydroxy-atorvastatin-acid into portal blood
   2-hydroxy-atorvastatin-acid / ortho-hydroxy-atorvastatin acid [cytosol] => 2-hydroxy-atorvastatin-acid / ortho-hydroxy-atorvastatin acid [extracellular]
   Evidence: PMID 14531725, 9804052, 12036392, 18720283 Closed in the default model.

191. 2HATVACIDitr
   2-hydroxy-atorvastatin-acid / ortho-hydroxy-atorvastatin acid [endoplasmic reticulum] <=> 2-hydroxy-atorvastatin-acid / ortho-hydroxy-atorvastatin acid [cytosol]

192. efflux of 2-hydroxy-atorvastatin-lactone into bile
   ATP [cytosol] + H2O [cytosol] + 2-hydroxy-atorvastatin-lactone / ortho-hydroxy-atorvastatin lactone [cytosol] => ADP [cytosol] + H+ [cytosol] + Pi [cytosol] + 2-hydroxy-atorvastatin-lactone / ortho-hydroxy-atorvastatin lactone [extracellular]
   Genes: ABCC2 or ABCB1
   Evidence: PMID 17470524, 16258024 Closed in the default model.

193. uptake of 2-hydroxy-atorvastatin-lactone into hepatocytes
   HCO3- [cytosol] + 2-hydroxy-atorvastatin-lactone / ortho-hydroxy-atorvastatin lactone [extracellular] => HCO3- [extracellular] + 2-hydroxy-atorvastatin-lactone / ortho-hydroxy-atorvastatin lactone [cytosol]
   Genes: SLCO1B1 or SLCO2B1 Closed in the default model.

194. efflux of 2-hydroxy-atorvastatin-lactone into portal blood
   2-hydroxy-atorvastatin-lactone / ortho-hydroxy-atorvastatin lactone [cytosol] => 2-hydroxy-atorvastatin-lactone / ortho-hydroxy-atorvastatin lactone [extracellular]
   Evidence: PMID 14531725, 9804052, 12036392, 18720283 Closed in the default model.

195. exit of rosuvastatin into hepatic vein
   rosuvastatin [cytosol] => rosuvastatin [extracellular]
   Evidence: PMID 11256847, 14693307 Closed in the default model.

196. RSVitr
   rosuvastatin [cytosol] => rosuvastatin [endoplasmic reticulum] Closed in the default model.

197. demethylation of rosuvastatin in hepatocytes, EC 1.14.13.-
   H+ + NADPH + O2 + 2 SAH + rosuvastatin => H2O2 + NADP+ + 2 SAM + N-desmethyl-rosuvastatin  (endoplasmic reticulum)
   Genes: CYP2C9 or CYP2C19
   Evidence: PMID 14693307, 11256847, 22108655 Closed in the default model.

198. glucuronidation of rosuvastatin in hepatocytes
   2 UDP-glucuronate + rosuvastatin => 2 UDP + rosuvastatin-glucuronide  (endoplasmic reticulum)
   Evidence: PMID 14693307, 11256847, 22108655 Closed in the default model.

199. spontaneous conversion to rosuvastatin-5S-lactone in hepatocytes
   rosuvastatin-glucuronide => 2 glucuronate + rosuvastatin-5S-lactone  (endoplasmic reticulum)
   Evidence: PMID 14693307, 11256847, 22108655, 11950779, 15801541 Closed in the default model.

200. beta-glucuronidase of rosuvastatin-glucuronide in hepatocytes
   2 H2O + rosuvastatin-glucuronide => 2 glucuronate + 2 H+ + rosuvastatin  (endoplasmic reticulum)
   Evidence: PMID 14693307, 11256847, 22108655, 11950779, 15801541 Closed in the default model.

201. efflux of thiomethyl-sulphoxide-acetaminophen-glucuronide into hepatic vein
   ATP [cytosol] + H2O [cytosol] + thiomethyl-sulphoxide-acetaminophen-glucuronide [cytosol] => ADP [cytosol] + H+ [cytosol] + Pi [cytosol] + thiomethyl-sulphoxide-acetaminophen-glucuronide [extracellular]
   Evidence: PMID 1026559, 11215692 Closed in the default model.

202. 3ISPVSitr
   3-alpha-iso-pravastatin [endoplasmic reticulum] => 3-alpha-iso-pravastatin [cytosol] Closed in the default model.

203. 3OHACMPitr
   3-hydroxy-acetaminophen [cytosol] => 3-hydroxy-acetaminophen [endoplasmic reticulum] Closed in the default model.

204. 5OHFVSGLUitr
   5-hydroxy-fluvastatin-glucuronide [cytosol] => 5-hydroxy-fluvastatin-glucuronide [endoplasmic reticulum] Closed in the default model.

205. 6CSMVitr
   6'-beta-carboxy-simvastatin-lactone form [cytosol] => 6'-beta-carboxy-simvastatin-lactone form [endoplasmic reticulum] Closed in the default model.

206. 6HMSMVitr
   6'-beta-hydroxy-methyl-simvastatin-lactone form [cytosol] => 6'-beta-hydroxy-methyl-simvastatin-lactone form [endoplasmic reticulum] Closed in the default model.

207. 6OHFVSitr
   6-hydroxy-fluvastatin [cytosol] => 6-hydroxy-fluvastatin [endoplasmic reticulum] Closed in the default model.

208. 6OHFVSGLUitr
   6-hydroxy-fluvastatin-glucuronide [cytosol] => 6-hydroxy-fluvastatin-glucuronide [endoplasmic reticulum] Closed in the default model.

209. AM1ACCSitr
   AM1Ac (cyclosporine) [cytosol] => AM1Ac (cyclosporine) [endoplasmic reticulum] Closed in the default model.

210. AM1CGLCitr
   AM1c-glucuronide (cyclosporine) [cytosol] => AM1c-glucuronide (cyclosporine) [endoplasmic reticulum] Closed in the default model.

211. CARIBUPGLU_Sitr
   S-carboxy ibuprofen glucuronide [cytosol] => S-carboxy ibuprofen glucuronide [endoplasmic reticulum] Closed in the default model.

212. CRVSM31itr
   cerivastatin-M31 [cytosol] => cerivastatin-M31 [endoplasmic reticulum] Closed in the default model.

213. DEOXFVSitx
   deoxy-fluvastatin-dinor [cytosol] => deoxy-fluvastatin-dinor [peroxisome] Closed in the default model.

214. DESFVSitr
   N-desisopropyl-fluvastatin [cytosol] => N-desisopropyl-fluvastatin [endoplasmic reticulum] Closed in the default model.

215. EPOXTACitr
   31-O-Desmethyl,19-Hydroxy,37, 39-Epoxy-tacrolimus [cytosol] => 31-O-Desmethyl,19-Hydroxy,37, 39-Epoxy-tacrolimus [endoplasmic reticulum] Closed in the default model.

216. FVSTETitr
   des-isopropyl-dihydro-fluvastatin-tetranor [cytosol] => des-isopropyl-dihydro-fluvastatin-tetranor [endoplasmic reticulum] Closed in the default model.

217. glucuronidation of des-isopropyl-dihydro-fluvastatin-tetranor
   UDP-glucuronate + des-isopropyl-dihydro-fluvastatin-tetranor => H+ + UDP + des-isopropyl-dihydro-fluvastatin-tetranor-glucuronide  (endoplasmic reticulum)
   Evidence: PMID 8104114 Closed in the default model.

218. FVSTETGLUitr
   des-isopropyl-dihydro-fluvastatin-tetranor-glucuronide [cytosol] => des-isopropyl-dihydro-fluvastatin-tetranor-glucuronide [endoplasmic reticulum] Closed in the default model.

219. GLC3MEACPitr
   glucuronide-conjugate of 3-methoxy-acetaminophen [cytosol] => glucuronide-conjugate of 3-methoxy-acetaminophen [endoplasmic reticulum] Closed in the default model.

220. GTACMPitr
   glucuronide-thiomethyl-acetaminophen conjugate [cytosol] => glucuronide-thiomethyl-acetaminophen conjugate [endoplasmic reticulum] Closed in the default model.

221. LSTN1GLUCitr
   Losartan-N1-glucuronide [cytosol] => Losartan-N1-glucuronide [endoplasmic reticulum] Closed in the default model.

222. LSTNM1itr
   Losartan-M1 [cytosol] => Losartan-M1 [endoplasmic reticulum] Closed in the default model.

223. LSTNM2itr
   Losartan-M2 [cytosol] => Losartan-M2 [endoplasmic reticulum] Closed in the default model.

224. LSTNM4itr
   Losartan-M4 (glucuronide derivative) [cytosol] => Losartan-M4 (glucuronide derivative) [endoplasmic reticulum] Closed in the default model.

225. LSTNM5itr
   Losartan-M5 [cytosol] => Losartan-M5 [endoplasmic reticulum] Closed in the default model.

226. NDERSVitr
   N-desmethyl-rosuvastatin [cytosol] => N-desmethyl-rosuvastatin [endoplasmic reticulum] Closed in the default model.

227. PTVSTM3itr
   pitavastatin-M3 [cytosol] => pitavastatin-M3 [endoplasmic reticulum] Closed in the default model.

228. RSVLACitr
   rosuvastatin-5S-lactone [cytosol] => rosuvastatin-5S-lactone [endoplasmic reticulum] Closed in the default model.

229. TMDM3itr
   Torasemide-M3 [cytosol] => Torasemide-M3 [endoplasmic reticulum] Closed in the default model.

230. TMDM5itr
   Torasemide-M5 [cytosol] => Torasemide-M5 [endoplasmic reticulum] Closed in the default model.

231. TSACMGLUCitr
   thiomethyl-sulphoxide-acetaminophen-glucuronide [cytosol] => thiomethyl-sulphoxide-acetaminophen-glucuronide [endoplasmic reticulum] Closed in the default model.

232. H2O2itr
   H2O2 [endoplasmic reticulum] <=> H2O2 [cytosol]

233. UDPRIBc
   H2O + NAD+ + UDP-glucuronate => CO2 + NADH + udp-ribose  (cytosol) Closed in the default model.

234. PAPSitr
   PAPS [endoplasmic reticulum] => PAPS [cytosol] Closed in the default model.

235. sulphation of acetaminophen in hepatocytes, EC 2.8.2.1
   PAPS + acetaminophen/paracetamol => H+ + PAP + sulphate-conjugate-acetaminophen  (cytosol)
   Genes: SULT1A1
   Evidence: PMID 2088871, 11535246, 9194521, 11215692

236. efflux of acetaminophen-sulphate into hepatic vein
   ATP [cytosol] + H2O [cytosol] + sulphate-conjugate-acetaminophen [cytosol] => ADP [cytosol] + H+ [cytosol] + Pi [cytosol] + sulphate-conjugate-acetaminophen [extracellular]
   Genes: ABCC3 or ABCC4
   Evidence: PMID 17640958

237. conjugation of cyclosporine with sulphate for excretion in hepatocytes
   PAPS + cyclosporine => H+ + PAP + cyclosporine-sulphate  (cytosol)
   Evidence: PMID 8361996 Closed in the default model.

238. efflux of cyclosporine-sulphate into bile
   ATP [cytosol] + H2O [cytosol] + cyclosporine-sulphate [cytosol] => ADP [cytosol] + H+ [cytosol] + Pi [cytosol] + cyclosporine-sulphate [extracellular]
   Evidence: PMID 8361996, 8595701, 3276417, 1788988 Closed in the default model.

239. efflux of cyclosporine-sulphate into hepatic vein
   cyclosporine-sulphate [cytosol] => cyclosporine-sulphate [extracellular]
   Evidence: PMID 8361996, 8595701, 3276417, 1788988 Closed in the default model.

240. sulphation of thiomethyl-acetaminophen conjugate in hepatocytes
   PAPS + thiomethyl-conjugate-acetaminophen => H+ + PAP + sulphate-conjugate of thiomethyl-acetaminophen  (cytosol)
   Evidence: PMID 1026559 Closed in the default model.

241. efflux of sulphate-thiomethyl-acetaminophen conjugate into hepatic vein
   ATP [cytosol] + H2O [cytosol] + sulphate-conjugate of thiomethyl-acetaminophen [cytosol] => ADP [cytosol] + H+ [cytosol] + Pi [cytosol] + sulphate-conjugate of thiomethyl-acetaminophen [extracellular]
   Evidence: PMID 1026559, 11215692 Closed in the default model.

242. sulphation of thiomethyl-sulphoxide-conjugate of acetaminophen in hepatocytes
   PAPS + thiomethyl-sulphoxide-conjugate-acetaminophen => H+ + PAP + thiomethyl-sulphoxide-acetaminophen-sulphate  (cytosol)
   Evidence: PMID 1026559 Closed in the default model.

243. efflux of thiomethyl-sulphoxide-acetaminophen-sulphate into hepatic vein
   ATP [cytosol] + H2O [cytosol] + thiomethyl-sulphoxide-acetaminophen-sulphate [cytosol] => ADP [cytosol] + H+ [cytosol] + Pi [cytosol] + thiomethyl-sulphoxide-acetaminophen-sulphate [extracellular]
   Evidence: PMID 1026559, 11215692 Closed in the default model.

244. oxidation of tacrolimus in hepatocytes, EC 1.14.13.-, 1.14.14.1
   H+ + NADPH + O2 + Tacrolimus => H2O + NADP+ + 12-HT or M-VI, 12-hydroxy tacrolimus  (endoplasmic reticulum)
   Genes: CYP3A5 or CYP3A4
   Evidence: PMID 16501005, 12190331, 7536652, 1382896, 17965516

245. 12HTACRitr
   12-HT or M-VI, 12-hydroxy tacrolimus [endoplasmic reticulum] <=> 12-HT or M-VI, 12-hydroxy tacrolimus [cytosol]

246. efflux of 12-hydroxy tacrolimus into intestinal lumen by ABC transporter
   ATP [cytosol] + H2O [cytosol] + 12-HT or M-VI, 12-hydroxy tacrolimus [cytosol] => ADP [cytosol] + H+ [cytosol] + Pi [cytosol] + 12-HT or M-VI, 12-hydroxy tacrolimus [extracellular]
   Evidence: PMID 12190331 Closed in the default model.

247. exit of 12-hydroxy tacrolimus into portal blood
   12-HT or M-VI, 12-hydroxy tacrolimus [cytosol] <=> 12-HT or M-VI, 12-hydroxy tacrolimus [extracellular]
   Evidence: PMID 12676880, 8732283, 12676880

248. demethylation of 13-O-desmethyl-tacrolimus to 13,31-O-Didesmethyl-tacrolimus in hepatocytes
   H+ + SAH + 13-O-desmethyl tacrolimus, 13-DMT or M-I => SAM + 13,31-O-Didesmethyl-tacrolimus  (endoplasmic reticulum)
   Evidence: PMID 12190331, 7536652, 17965516 Closed in the default model.

249. 13HTACRitr
   13,31-O-Didesmethyl-tacrolimus [endoplasmic reticulum] => 13,31-O-Didesmethyl-tacrolimus [cytosol] Closed in the default model.

250. efflux of 13,31-O-Didesmethyl-tacrolimus into bile
   ATP [cytosol] + H2O [cytosol] + 13,31-O-Didesmethyl-tacrolimus [cytosol] => ADP [cytosol] + H+ [cytosol] + Pi [cytosol] + 13,31-O-Didesmethyl-tacrolimus [extracellular]
   Evidence: PMID 10348790, 17965516, 12190331, 7534100 Closed in the default model.

251. exit of 13,31-O-Didesmethyl-tacrolimus into hepatic vein
   13,31-O-Didesmethyl-tacrolimus [cytosol] => 13,31-O-Didesmethyl-tacrolimus [extracellular]
   Evidence: PMID 10348790, 17965516, 12190331, 7534100 Closed in the default model.

252. demethylation of 31-O-desmethyl-tacrolimus to 13,31-O-Didesmethyl-tacrolimus in hepatocytes
   H+ + SAH + 31-DMT or M-II, 31-O-desmethyl tacrolimus => SAM + 13,31-O-Didesmethyl-tacrolimus  (endoplasmic reticulum)
   Evidence: PMID 12190331, 7536652, 17965516 Closed in the default model.

253. demthylation of tacrolimus to 13-O-desmethyl tacrolimus in hepatocytes
   H+ + SAH + Tacrolimus => SAM + 13-O-desmethyl tacrolimus, 13-DMT or M-I  (endoplasmic reticulum)
   Evidence: PMID 16501005, 12190331, 7536652, 1382896 Closed in the default model.

254. demthylation of 13-O-desmethyl tacrolimus to 13,15-O-didesmethyl tacrolimus in hepatocytes
   H+ + SAH + 13-O-desmethyl tacrolimus, 13-DMT or M-I => SAM + 13,15-O-didesmethyl tacrolimus  (endoplasmic reticulum)
   Evidence: PMID 16501005, 12190331, 7536652, 1382896 Closed in the default model.

255. 1513TACRitr
   13,15-O-didesmethyl tacrolimus [endoplasmic reticulum] => 13,15-O-didesmethyl tacrolimus [cytosol] Closed in the default model.

256. efflux of 13,15-O-didesmethyl tacrolimus into intestinal lumen by ABC transporter
   ATP [cytosol] + H2O [cytosol] + 13,15-O-didesmethyl tacrolimus [cytosol] => ADP [cytosol] + H+ [cytosol] + Pi [cytosol] + 13,15-O-didesmethyl tacrolimus [extracellular]
   Evidence: PMID 12190331 Closed in the default model.

257. exit of 13,15-O-didesmethyl tacrolimus into portal blood
   13,15-O-didesmethyl tacrolimus [cytosol] => 13,15-O-didesmethyl tacrolimus [extracellular]
   Evidence: PMID 12676880, 8732283, 12676880 Closed in the default model.

258. 13DMTitr
   13-O-desmethyl tacrolimus, 13-DMT or M-I [endoplasmic reticulum] => 13-O-desmethyl tacrolimus, 13-DMT or M-I [cytosol] Closed in the default model.

259. efflux of 13-O-desmethyl tacrolimus into intestinal lumen by ABC transporter
   ATP [cytosol] + H2O [cytosol] + 13-O-desmethyl tacrolimus, 13-DMT or M-I [cytosol] => ADP [cytosol] + H+ [cytosol] + Pi [cytosol] + 13-O-desmethyl tacrolimus, 13-DMT or M-I [extracellular]
   Evidence: PMID 12190331 Closed in the default model.

260. exit of 13-O-desmethyl tacrolimus into portal blood
   13-O-desmethyl tacrolimus, 13-DMT or M-I [cytosol] => 13-O-desmethyl tacrolimus, 13-DMT or M-I [extracellular]
   Evidence: PMID 12676880, 8732283, 12676880 Closed in the default model.

261. oxidation of 4-OH-midazolam to 1,4-Dihydroxy-midazolam in hepatocytes, EC 1.14.13.-, 1.14.14.1
   H+ + NADPH + O2 + 4-OH-midazolam => H2O + NADP+ + 1,4-Dihydroxy-midazolam  (endoplasmic reticulum)
   Genes: CYP3A5 or CYP3A4
   Evidence: PMID 8689807, 3196361, 8185679, 18256203, 17635335

262. 14HMDZitr
   1,4-Dihydroxy-midazolam [endoplasmic reticulum] <=> 1,4-Dihydroxy-midazolam [cytosol]

263. efflux of 1,4-Dihydroxy-midazolam into hepatic vein
   1,4-Dihydroxy-midazolam [cytosol] <=> 1,4-Dihydroxy-midazolam [extracellular]
   Evidence: PMID 18256203, 7199324

264. oxidation of 1-OH-midazolam to 1,4-Dihydroxy-midazolam in hepatocytes, EC 1.14.13.-, 1.14.14.1
   H+ + NADPH + O2 + 1'-OH-midazolam => H2O + NADP+ + 1,4-Dihydroxy-midazolam  (endoplasmic reticulum)
   Genes: CYP3A5 or CYP3A4
   Evidence: PMID 8689807, 3196361, 8185679, 18256203, 17635335

265. demthylation of 15-O-desmethyl tacrolimus to 13,15-O-didesmethyl tacrolimus in hepatocytes
   H+ + SAH + 15-DMT or M-III, 15-O-desmethyl tacrolimus => SAM + 13,15-O-didesmethyl tacrolimus  (endoplasmic reticulum)
   Evidence: PMID 12190331, 7536652, 17965516 Closed in the default model.

266. demethylation of 15-O-desmethyl tacrolimus to 15, 31-O-Didesmethyl-tacrolimus in hepatocytes
   H+ + SAH + 15-DMT or M-III, 15-O-desmethyl tacrolimus => SAM + 15,31-O-Didesmethyl-tacrolimus  (endoplasmic reticulum)
   Evidence: PMID 12190331, 7536652, 17965516 Closed in the default model.

267. 1531TACRitr
   15,31-O-Didesmethyl-tacrolimus [endoplasmic reticulum] => 15,31-O-Didesmethyl-tacrolimus [cytosol] Closed in the default model.

268. efflux of 15, 31-O-Didesmethyl-tacrolimus into bile
   ATP [cytosol] + H2O [cytosol] + 15,31-O-Didesmethyl-tacrolimus [cytosol] => ADP [cytosol] + H+ [cytosol] + Pi [cytosol] + 15,31-O-Didesmethyl-tacrolimus [extracellular]
   Evidence: PMID 10348790, 17965516, 12190331, 7534100 Closed in the default model.

269. exit of 15, 31-O-Didesmethyl-tacrolimus into hepatic vein
   15,31-O-Didesmethyl-tacrolimus [cytosol] => 15,31-O-Didesmethyl-tacrolimus [extracellular]
   Evidence: PMID 10348790, 17965516, 12190331, 7534100 Closed in the default model.

270. demethylation of 31-O-desmethyl tacrolimus to 15, 31-O-Didesmethyl-tacrolimus in hepatocytes
   H+ + SAH + 31-DMT or M-II, 31-O-desmethyl tacrolimus => SAM + 15,31-O-Didesmethyl-tacrolimus  (endoplasmic reticulum)
   Evidence: PMID 12190331, 7536652, 17965516 Closed in the default model.

271. demethylation of tacrolimus to 15-O-desmethyl tacrolimus in hepatocytes
   H+ + SAH + Tacrolimus => SAM + 15-DMT or M-III, 15-O-desmethyl tacrolimus  (endoplasmic reticulum)
   Evidence: PMID 16501005, 12190331, 7536652, 1382896 Closed in the default model.

272. 15DMTitr
   15-DMT or M-III, 15-O-desmethyl tacrolimus [endoplasmic reticulum] => 15-DMT or M-III, 15-O-desmethyl tacrolimus [cytosol] Closed in the default model.

273. efflux of 15-O-desmethyl tacrolimus into intestinal lumen by ABC transporter
   ATP [cytosol] + H2O [cytosol] + 15-DMT or M-III, 15-O-desmethyl tacrolimus [cytosol] => ADP [cytosol] + H+ [cytosol] + Pi [cytosol] + 15-DMT or M-III, 15-O-desmethyl tacrolimus [extracellular]
   Evidence: PMID 12190331 Closed in the default model.

274. exit of 15-O-desmethyl tacrolimus into portal blood
   15-DMT or M-III, 15-O-desmethyl tacrolimus [cytosol] => 15-DMT or M-III, 15-O-desmethyl tacrolimus [extracellular]
   Evidence: PMID 12676880, 8732283, 12676880 Closed in the default model.

275. glucuronidation of 1-OH-midazolam in enterocytes
   UDP-glucuronate + 1'-OH-midazolam => H+ + UDP + 1'-OH-midazolam-glucuronide  (endoplasmic reticulum)
   Genes: UGT2B4 or UGT2B7 or UGT1A4
   Evidence: PMID 17998299 Closed in the default model.

276. 1HMDGLUCitr
   1'-OH-midazolam-glucuronide [endoplasmic reticulum] => 1'-OH-midazolam-glucuronide [cytosol] Closed in the default model.

277. oxidation of midazolam to 1-OH-midazolam in hepatocytes, EC 1.14.13.-, 1.14.14.1
   H+ + NADPH + O2 + Midazolam => H2O + NADP+ + 1'-OH-midazolam  (endoplasmic reticulum)
   Genes: CYP3A5 or CYP3A4
   Evidence: PMID 8689807, 3196361, 8185679, 18256203, 17635335

278. 1OHMDZitr
   1'-OH-midazolam [endoplasmic reticulum] => 1'-OH-midazolam [cytosol] Closed in the default model.

279. efflux of 1-OH-midazolam into portal blood
   1'-OH-midazolam [cytosol] => 1'-OH-midazolam [extracellular]
   Evidence: PMID 17498391 Closed in the default model.

280. glucuronidation of 2-hydroxy-atorvastatin-acid in hepatocytes, EC 2.4.1.17
   UDP-glucuronate + 2-hydroxy-atorvastatin-acid / ortho-hydroxy-atorvastatin acid => UDP + 2-hydroxy-atorvastatin-acyl-glucuronide  (endoplasmic reticulum)
   Genes: UGT1A3 or UGT1A4
   Evidence: PMID 17470524, 16258024 Closed in the default model.

281. 2HATVACIDGLUCitr
   2-hydroxy-atorvastatin-acyl-glucuronide [endoplasmic reticulum] => 2-hydroxy-atorvastatin-acyl-glucuronide [cytosol] Closed in the default model.

282. efflux of 2-hydroxy-atorvastatin-acyl-glucuronide into bile
   ATP [cytosol] + H2O [cytosol] + 2-hydroxy-atorvastatin-acyl-glucuronide [cytosol] => ADP [cytosol] + H+ [cytosol] + Pi [cytosol] + 2-hydroxy-atorvastatin-acyl-glucuronide [extracellular]
   Genes: ABCC2 or ABCB1
   Evidence: PMID 17470524, 16258024 Closed in the default model.

283. oxidation of atorvastatin acid to 2-hydroxy-atorvastatin-acid in hepatocytes, EC 1.14.13.-, 1.14.14.1
   H+ + NADPH + O2 + atorvastatin-acid => H2O + NADP+ + 2-hydroxy-atorvastatin-acid / ortho-hydroxy-atorvastatin acid  (endoplasmic reticulum)
   Genes: CYP3A5 or CYP2C8 or CYP3A4
   Evidence: PMID 14531725, 9804052, 12036392, 15998357, 16388406, 18720283

284. glucuronidation of 2-hydroxy-atorvastatin-lactone in hepatocytes, EC 2.4.1.17
   UDP-glucuronate + 2-hydroxy-atorvastatin-lactone / ortho-hydroxy-atorvastatin lactone => H+ + UDP + 2-hydroxy-atorvastatin-lactone-glucuronide  (endoplasmic reticulum)
   Genes: UGT1A3 or UGT1A4
   Evidence: PMID 17470524, 16258024

Subsystem: Drug metabolism